Transport in an organism or community that the file does not name
Subsystem of SRR9222477.asm1 (Gibbons-Lab/2021_microbiome_course_data), a genome-scale metabolic model of an organism or community that the file does not name. It holds 152 reactions and 94 genes.
The model file names no subsystems; reactions are grouped by the subsystem or pathway that their identifiers have in BiGG, VMH, KEGG or MetaCyc, so a group may be only a fragment of its pathway.

1. 2 Phosphoglycolate transport inout via proton symport
   2-Phosphoglycolate [extracellular space] + H+ [extracellular space] <-> 2-Phosphoglycolate [cytosol] + H+ [cytosol]

2. 3 methylbutanoic acid transport H symport
   3 methylbutanoic acid [cytosol] + H+ [cytosol] <-> 3 methylbutanoic acid [extracellular space] + H+ [extracellular space]

3. MNXR68734
   4-Hydroxy-benzyl alcohol [extracellular space] <-> 4-Hydroxy-benzyl alcohol [cytosol]

4. Trans-4-Hydroxy-L-proline transport (transport mechanism unknown - evidence from biolog data)
   Trans 4 Hydroxy L proline [extracellular space] <-> Trans 4 Hydroxy L proline [cytosol]

5. 5 Methylthio D ribose transport inout via proton symport
   5-Methylthio-D-ribose [extracellular space] + H+ [extracellular space] -> 5-Methylthio-D-ribose [cytosol] + H+ [cytosol]

6. N-Acetyl-D-glucosamine transport via PEP:Pyr PTS
   N-Acetyl-D-glucosamine [extracellular space] + Phosphoenolpyruvate [cytosol] -> N-Acetyl-D-glucosamine 6-phosphate [cytosol] + Pyruvate [cytosol]

7. Galactose transport via PTS
   D-Galactose [extracellular space] + Phosphoenolpyruvate [cytosol] <-> D-Galactose 6-phosphate [cytosol] + Pyruvate [cytosol]

8. Adenosine transport in via proton symport
   Adenosine [extracellular space] + H+ [extracellular space] -> Adenosine [cytosol] + H+ [cytosol]
   Genes: k141_138_13

9. L-alanine transport via ABC system
   L-Alanine [extracellular space] + ATP [cytosol] + H2O [cytosol] -> ADP [cytosol] + L-Alanine [cytosol] + H+ [cytosol] + Phosphate [cytosol]
   Genes: k141_126_14 or k141_128_68 or k141_169_100 or k141_61_184

10. D-Allose transport (transport mechanism unknown - evidence from biolog data)
   D-Allose [extracellular space] <-> D-Allose [cytosol]

11. L-arabinose transport via proton symport
   L-Arabinose [extracellular space] + H+ [extracellular space] -> L-Arabinose [cytosol] + H+ [cytosol]
   Genes: k141_45_53

12. L asparagine reversible transport via proton symport
   L-Asparagine [extracellular space] + H+ [extracellular space] -> L-Asparagine [cytosol] + H+ [cytosol]
   Genes: k141_128_62

13. L-aspartate transport via ABC system, EC 3.6.3.21
   L-Aspartate [extracellular space] + ATP [cytosol] + H2O [cytosol] -> ADP [cytosol] + L-Aspartate [cytosol] + H+ [cytosol] + Phosphate [cytosol]
   Genes: k141_128_68 or k141_169_100 or k141_61_184

14. L aspartate reversible transport via proton symport
   L-Aspartate [extracellular space] + H+ [extracellular space] -> L-Aspartate [cytosol] + H+ [cytosol]
   Genes: k141_128_62

15. Biotin ABC transporter
   ATP [cytosol] + Biotin [extracellular space] + H2O [cytosol] -> ADP [cytosol] + Biotin [cytosol] + H+ [cytosol] + Phosphate [cytosol]
   Genes: k141_193_119

16. Calcium efflux  via ABC system, EC 3.6.3.8
   ATP [cytosol] + Calcium [cytosol] + H2O [cytosol] -> ADP [cytosol] + Calcium [extracellular space] + H+ [cytosol] + Phosphate [cytosol]
   Genes: k141_21_34

17. Cytochrome c peroxidase
   2 Ferrocytochrome c C42H53FeN8O6S2 [cytosol] + Hydrogen peroxide [periplasm] -> 2 Ferricytochrome c C42H52FeN8O6S2 [cytosol] + 2 H2O [periplasm]
   Genes: k141_42_91

18. Cadmium transport out via ABC system, EC 3.6.3.3, 3.6.3.46
   ATP [cytosol] + Cadmium [cytosol] + H2O [cytosol] -> ADP [cytosol] + Cadmium [extracellular space] + H+ [cytosol] + Phosphate [cytosol]
   Genes: k141_172_43 or k141_71_95

19. Cellobiose transport via ATP transporter
   ATP [cytosol] + Cellobiose [extracellular space] + H2O [cytosol] -> ADP [cytosol] + Cellobiose [cytosol] + H+ [cytosol] + Phosphate [cytosol]
   Genes: k141_98_68

20. Choline sulfate transport in via ABC system
   ATP [cytosol] + Choline sulfate [extracellular space] + H2O [cytosol] -> ADP [cytosol] + Choline sulfate [cytosol] + H+ [cytosol] + Phosphate [cytosol]
   Genes: k141_128_119

21. MNXR1163
   ATP [cytosol] + Chsterol c [extracellular space] + H2O [cytosol] -> ADP [cytosol] + Chsterol c [cytosol] + H+ [cytosol] + Phosphate [cytosol]
   Genes: k141_98_69

22. L-carnitine transport via ABC system
   ATP [cytosol] + L-Carnitine [extracellular space] + H2O [cytosol] -> ADP [cytosol] + L-Carnitine [cytosol] + H+ [cytosol] + Phosphate [cytosol]
   Genes: k141_128_119 or k141_138_42

23. L-cysteine transport via ABC system, EC 3.6.3.21
   ATP [cytosol] + L-Cysteine [extracellular space] + H2O [cytosol] -> ADP [cytosol] + L-Cysteine [cytosol] + H+ [cytosol] + Phosphate [cytosol]
   Genes: k141_128_68 or k141_169_100 or k141_61_184

24. Cytidine transport in via proton symport
   Cytidine [extracellular space] + H+ [extracellular space] -> Cytidine [cytosol] + H+ [cytosol]
   Genes: k141_138_13

25. Major Facilitator(MFS) TCDB:2.A.1.14.6
   Chloride [extracellular space] <-> Chloride [cytosol]
   Genes: k141_179_113 or k141_36_41

26. D-alanine transport via proton symport
   D-Alanine [extracellular space] + H+ [extracellular space] -> D-Alanine [cytosol] + H+ [cytosol]
   Genes: k141_71_52

27. Dodecanoate transport via proton symport
   Dodecanoate (n-C12:0) [periplasm] + H+ [periplasm] -> Dodecanoate (n-C12:0) [cytosol] + H+ [cytosol]

28. 5-Deoxy-D-ribose transport by diffusion
   5'-deoxyribose [cytosol] -> 5'-deoxyribose [extracellular space]

29. D-serine transport via proton symport
   H+ [extracellular space] + D-Serine [extracellular space] -> H+ [cytosol] + D-Serine [cytosol]
   Genes: k141_71_52

30. 1-deoxy-d-xyluose transport
   1-deoxy-D-xylulose [extracellular space] <-> 1-deoxy-D-xylulose [periplasm]

31. Iron (II) transport via ABC system
   ATP [cytosol] + Fe2+ [extracellular space] + H2O [cytosol] -> ADP [cytosol] + Fe2+ [cytosol] + H+ [cytosol] + Phosphate [cytosol]
   Genes: k141_166_49 or k141_98_68 or (k141_36_11 and k141_36_12)

32. Iron transport from ferric-dicitrate via ABC system
   ATP [cytosol] + Fe(III)dicitrate [extracellular space] + H2O [cytosol] -> ADP [cytosol] + 2 Citrate [cytosol] + Iron (Fe3+) [cytosol] + H+ [cytosol] + Phosphate [cytosol]
   Genes: k141_36_11

33. Iron (III) transport via ABC system, EC 3.6.3.30
   ATP [cytosol] + Iron (Fe3+) [extracellular space] + H2O [cytosol] -> ADP [cytosol] + Iron (Fe3+) [cytosol] + H+ [cytosol] + Phosphate [cytosol]
   Genes: k141_155_7 or k141_155_8 or k141_193_59 or k141_36_12 or (k141_155_7 and k141_155_8) or (k141_155_8 and k141_36_12)

34. Iron  III  dicitrate transport via ABC system
   ATP [cytosol] + 2 Citrate [extracellular space] + Iron (Fe3+) [extracellular space] + H2O [cytosol] -> ADP [cytosol] + 2 Citrate [cytosol] + Iron (Fe3+) [cytosol] + H+ [cytosol] + Phosphate [cytosol]
   Genes: k141_36_11 or k141_69_108 or k141_69_94 or (k141_20_13 and k141_36_11) or (k141_36_11 and k141_69_108)

35. D-fructose transport in via proton symport (periplasm)
   D-Fructose [periplasm] + H+ [periplasm] -> D-Fructose [cytosol] + H+ [cytosol]
   Genes: k141_45_53

36. L-Fucose transport (transport mechanism unknown - evidence from biolog data)
   L-Fucose [extracellular space] <-> L-Fucose [cytosol]

37. Galactarate transport in via proton symport
   D Galactarate [extracellular space] + H+ [extracellular space] -> D Galactarate [cytosol] + H+ [cytosol]

38. Galactomannan transport via ABC system
   ATP [cytosol] + Galactomannan(n=4 repeat units mannose, alpha-1,4 man) [extracellular space] + H2O [cytosol] -> ADP [cytosol] + Galactomannan(n=4 repeat units mannose, alpha-1,4 man) [cytosol] + H+ [cytosol] + Phosphate [cytosol]
   Genes: k141_98_68

39. Galactomannan transport via ABC system
   ATP [cytosol] + Galactomannan(n=6 repeat units mannose, alpha-1,4 man) [extracellular space] + H2O [cytosol] -> ADP [cytosol] + Galactomannan(n=6 repeat units mannose, alpha-1,4 man) [cytosol] + H+ [cytosol] + Phosphate [cytosol]
   Genes: k141_98_68

40. D-galacturonate transport via proton symport, reversible
   D-Galacturonate [extracellular space] + H+ [extracellular space] -> D-Galacturonate [cytosol] + H+ [cytosol]
   Genes: k141_161_15

41. D galactose transport in via proton symport
   D-Galactose [extracellular space] + H+ [extracellular space] -> D-Galactose [cytosol] + H+ [cytosol]
   Genes: k141_128_125 or k141_138_1 or k141_45_53

42. Glucomannan transport via ABC system
   ATP [cytosol] + Glucomannan (n=4 repeat units, glc beta-1,4 man) [extracellular space] + H2O [cytosol] -> ADP [cytosol] + Glucomannan (n=4 repeat units, glc beta-1,4 man) [cytosol] + H+ [cytosol] + Phosphate [cytosol]
   Genes: k141_98_68

43. Glucomannan transport via ABC system
   ATP [cytosol] + Glucomannan (n=6 repeat units, glc beta-1,4 man) [extracellular space] + H2O [cytosol] -> ADP [cytosol] + Glucomannan (n=6 repeat units, glc beta-1,4 man) [cytosol] + H+ [cytosol] + Phosphate [cytosol]
   Genes: k141_98_68

44. D gluconate transport via proton symport
   D Gluconate [extracellular space] + H+ [extracellular space] -> D Gluconate [cytosol] + H+ [cytosol]

45. D-glucuronate transport via proton symport, reversible
   D-Glucuronate [extracellular space] + H+ [extracellular space] -> D-Glucuronate [cytosol] + H+ [cytosol]
   Genes: k141_161_15

46. L-glutamine transport via ABC system, EC 3.6.3.21
   ATP [cytosol] + L-Glutamine [extracellular space] + H2O [cytosol] -> ADP [cytosol] + L-Glutamine [cytosol] + H+ [cytosol] + Phosphate [cytosol]
   Genes: k141_128_68 or k141_128_90 or k141_169_100 or k141_61_184 or k141_71_62 or k141_71_90 or k141_98_68

47. Glucan transport via ATP transporter
   ATP [cytosol] + Beta-1,3/1,4-glucan (Barley, n=6, Glc beta1->3,4 Glc) [extracellular space] + H2O [cytosol] -> ADP [cytosol] + Beta-1,3/1,4-glucan (Barley, n=6, Glc beta1->3,4 Glc) [cytosol] + H+ [cytosol] + Phosphate [cytosol]

48. Glucan transport via ATP transporter
   ATP [cytosol] + Beta-1,3/1,4-glucan (Barley, n=4, Glc beta1->3,4 Glc) [extracellular space] + H2O [cytosol] -> ADP [cytosol] + Beta-1,3/1,4-glucan (Barley, n=4, Glc beta1->3,4 Glc) [cytosol] + H+ [cytosol] + Phosphate [cytosol]

49. L-glutamate transport via ABC system, EC 3.6.3.21
   ATP [cytosol] + L-Glutamate [extracellular space] + H2O [cytosol] -> ADP [cytosol] + L-Glutamate [cytosol] + H+ [cytosol] + Phosphate [cytosol]
   Genes: k141_128_68 or k141_169_100 or k141_61_184 or k141_99_66

50. Glycine betaine transport via ABC system
   ATP [cytosol] + Glycine betaine [extracellular space] + H2O [cytosol] -> ADP [cytosol] + Glycine betaine [cytosol] + H+ [cytosol] + Phosphate [cytosol]
   Genes: k141_128_119 or k141_138_42 or (k141_128_119 and k141_128_120) or (k141_128_119 and k141_128_120 and k141_128_121)

51. Glycine transport via ABC system
   ATP [cytosol] + Glycine [periplasm] + H2O [cytosol] -> ADP [cytosol] + Glycine [cytosol] + H+ [cytosol] + Phosphate [cytosol]
   Genes: k141_126_14 or k141_57_2

52. Glutathione transport
   ATP [cytosol] + Reduced glutathione [extracellular space] + H2O [cytosol] -> ADP [cytosol] + Reduced glutathione [cytosol] + H+ [cytosol] + Phosphate [cytosol]
   Genes: k141_169_100 or k141_98_68

53. H2s transport (diffusion)
   Hydrogen sulfide [cytosol] <-> Hydrogen sulfide [extracellular space]
   Genes: none (spontaneous)

54. Bicarbonate transport via ABC
   ATP [cytosol] + H2O [cytosol] + Bicarbonate [extracellular space] -> ADP [cytosol] + H+ [cytosol] + Bicarbonate [cytosol] + Phosphate [cytosol]
   Genes: k141_128_39

55. Heme transport via ABC system, EC 3.6.3.41
   ATP [cytosol] + H2O [cytosol] + Protoheme [extracellular space] -> ADP [cytosol] + H+ [cytosol] + Protoheme [cytosol] + Phosphate [cytosol]
   Genes: k141_36_11

56. THIA Transport
   3-[(3aS,4S,5R,7aS)-5-hydroxy-7a-methyl-1-oxo-octahydro-1H-indene-4-carboxylate [extracellular space] <-> 3-[(3aS,4S,5R,7aS)-5-hydroxy-7a-methyl-1-oxo-octahydro-1H-indene-4-carboxylate [cytosol]

57. L-histidine transport via ABC system, EC 3.6.3.21
   ATP [cytosol] + H2O [cytosol] + L-Histidine [extracellular space] -> ADP [cytosol] + H+ [cytosol] + L-Histidine [cytosol] + Phosphate [cytosol]
   Genes: k141_128_68 or k141_169_100 or k141_61_184 or k141_69_108

58. Hydroxymethl pyrimidine phosphate ABC transport
   4-Amino-5-hydroxymethyl-2-methylpyrimidine [extracellular space] + ATP [cytosol] + H2O [cytosol] -> 4-Amino-5-hydroxymethyl-2-methylpyrimidine [cytosol] + ADP [cytosol] + H+ [cytosol] + Phosphate [cytosol]
   Genes: k141_53_176

59. Na+/succinate symporter
   Sodium [extracellular space] + Succinate [extracellular space] -> Sodium [cytosol] + Succinate [cytosol]
   Genes: k141_36_80

60. Indoleacetaldehyde transport  extracellular
   Indole 3 acetaldehyde [cytosol] <-> Indole 3 acetaldehyde [extracellular space]

61. L-isoleucine transport via ABC system
   ATP [cytosol] + H2O [cytosol] + L-Isoleucine [extracellular space] -> ADP [cytosol] + H+ [cytosol] + L-Isoleucine [cytosol] + Phosphate [cytosol]
   Genes: k141_126_14 or k141_128_68 or k141_169_100 or k141_61_184

62. Inositol transport in via ABC transport
   ATP [cytosol] + H2O [cytosol] + Myo-Inositol [extracellular space] -> ADP [cytosol] + H+ [cytosol] + Myo-Inositol [cytosol] + Phosphate [cytosol]
   Genes: k141_146_52

63. Inositol transport in via proton symport
   H+ [extracellular space] + Myo-Inositol [extracellular space] -> H+ [cytosol] + Myo-Inositol [cytosol]
   Genes: k141_138_1

64. Inosine transport in via proton symport
   H+ [extracellular space] + Inosine [extracellular space] -> H+ [cytosol] + Inosine [cytosol]
   Genes: k141_138_13

65. Cysteate transport via ABC system
   L-Cysteate [extracellular space] + ATP [cytosol] + H2O [cytosol] -> L-Cysteate [cytosol] + ADP [cytosol] + H+ [cytosol] + Phosphate [cytosol]
   Genes: k141_179_3

66. L-leucine transport via ABC system
   ATP [cytosol] + H2O [cytosol] + L-Leucine [extracellular space] -> ADP [cytosol] + H+ [cytosol] + L-Leucine [cytosol] + Phosphate [cytosol]
   Genes: k141_126_14 or k141_128_68 or k141_169_100 or k141_61_184

67. L-leucine transport in via sodium symport
   L-Leucine [periplasm] + Sodium [periplasm] <-> L-Leucine [cytosol] + Sodium [cytosol]

68. L leucine reversible transport via proton symport
   H+ [extracellular space] + L-Leucine [extracellular space] -> H+ [cytosol] + L-Leucine [cytosol]
   Genes: k141_82_17

69. Lipoate transport via proton symport
   H+ [extracellular space] + Lipoate [extracellular space] -> H+ [cytosol] + Lipoate [cytosol]
   Genes: k141_65_131

70. Laminoribiose transport via ABC-transporter
   ATP [cytosol] + H2O [cytosol] + Laminaribiose [extracellular space] -> ADP [cytosol] + H+ [cytosol] + Laminaribiose [cytosol] + Phosphate [cytosol]

71. D-Malate transport (transport mechanism unknown - evidence from biolog data)
   D-Malate [extracellular space] <-> D-Malate [cytosol]

72. Malate HNa lactate antiporter
   2 H+ [extracellular space] + L-Lactate [cytosol] + L-Malate [extracellular space] + Sodium [cytosol] -> 2 H+ [cytosol] + L-Lactate [extracellular space] + L-Malate [cytosol] + Sodium [extracellular space]
   Genes: k141_181_19

73. L malate reversible transport via proton symport
   H+ [extracellular space] + L-Malate [extracellular space] -> H+ [cytosol] + L-Malate [cytosol]
   Genes: k141_128_62

74. Namalate symporter
   L-Malate [extracellular space] + Sodium [extracellular space] -> L-Malate [cytosol] + Sodium [cytosol]
   Genes: k141_36_80

75. Mannobiose transport via ABC transporter
   ATP [cytosol] + H2O [cytosol] + Mannobiose (beta-1,4) [extracellular space] -> ADP [cytosol] + H+ [cytosol] + Mannobiose (beta-1,4) [cytosol] + Phosphate [cytosol]
   Genes: k141_98_68

76. Mannotriose transport via ABC transporter
   ATP [cytosol] + H2O [cytosol] + Mannotriose (beta-1,4) [extracellular space] -> ADP [cytosol] + H+ [cytosol] + Mannotriose (beta-1,4) [cytosol] + Phosphate [cytosol]
   Genes: k141_98_68

77. Mannotetraose transport via ABC transporter
   ATP [cytosol] + H2O [cytosol] + Mannotetraose [extracellular space] -> ADP [cytosol] + H+ [cytosol] + Mannotetraose [cytosol] + Phosphate [cytosol]
   Genes: k141_98_68

78. L-Methionine S-oxide transport via ABC system
   ATP [cytosol] + H2O [cytosol] + L-Methionine Sulfoxide [extracellular space] -> ADP [cytosol] + H+ [cytosol] + L-Methionine Sulfoxide [cytosol] + Phosphate [cytosol]
   Genes: k141_193_57

79. L-Methionine R-oxide transport via ABC system
   ATP [cytosol] + H2O [cytosol] + L-methionine-R-sulfoxide [extracellular space] -> ADP [cytosol] + H+ [cytosol] + L-methionine-R-sulfoxide [cytosol] + Phosphate [cytosol]
   Genes: k141_193_57

80. L methionine R oxide transport via ABC system
   ATP [cytosol] + H2O [cytosol] + L methionine R oxide [extracellular space] -> ADP [cytosol] + H+ [cytosol] + L methionine R oxide [cytosol] + Phosphate [cytosol]
   Genes: k141_128_119 or k141_71_62

81. L methionine S oxide transport via ABC system
   ATP [cytosol] + H2O [cytosol] + L Methionine S oxide [extracellular space] -> ADP [cytosol] + H+ [cytosol] + L Methionine S oxide [cytosol] + Phosphate [cytosol]
   Genes: k141_128_119 or k141_71_62

82. L-methionine transport via ABC system
   ATP [cytosol] + H2O [cytosol] + L-Methionine [extracellular space] -> ADP [cytosol] + H+ [cytosol] + L-Methionine [cytosol] + Phosphate [cytosol]
   Genes: k141_128_119 or k141_128_68 or k141_169_100 or k141_53_56 or k141_61_184 or k141_71_62 or k141_71_90 or (k141_193_57 and k141_71_90)

83. Na+/fumarate symporter
   Fumarate [extracellular space] + Sodium [extracellular space] -> Fumarate [cytosol] + Sodium [cytosol]
   Genes: k141_36_80

84. Methanesulfonate transport via ABC system
   ATP [cytosol] + H2O [cytosol] + Methanesulfonate [extracellular space] -> ADP [cytosol] + H+ [cytosol] + Methanesulfonate [cytosol] + Phosphate [cytosol]
   Genes: k141_179_3

85. NADH: quinone oxidoreductas, NQR-type
   4 H+ [cytosol] + Sodium [cytosol] + Nicotinamide adenine dinucleotide - reduced [cytosol] + Ubiquinone-8 [cytosol] -> 3 H+ [periplasm] + Sodium [periplasm] + Nicotinamide adenine dinucleotide [cytosol] + Ubiquinol-8 [cytosol]
   Genes: k141_42_41 and k141_42_42 and k141_42_44 and k141_42_45 and k141_42_46

86. Potassium/sodium symport system (periplasm)
   Potassium [periplasm] + Sodium [periplasm] -> Potassium [cytosol] + Sodium [cytosol]
   Genes: k141_45_49

87. Potassium transport via uniport (facilitated diffusion)
   Potassium [extracellular space] <-> Potassium [cytosol]
   Genes: k141_183_5 or k141_53_74

88. NAKtr
   Potassium [cytosol] + Sodium [extracellular space] -> Potassium [extracellular space] + Sodium [cytosol]
   Genes: k141_72_30

89. Potassium ABC transporter, EC 3.6.3.10, 3.6.3.12
   ATP [cytosol] + H2O [cytosol] + Potassium [extracellular space] -> ADP [cytosol] + H+ [cytosol] + Potassium [cytosol] + Phosphate [cytosol]
   Genes: k141_15_3 or k141_15_4 or k141_15_5 or k141_172_27 or (k141_15_3 and k141_15_4 and k141_15_5)

90. Sodium proton antiporter (H:NA is 2)
   2 H+ [extracellular space] + Sodium [cytosol] -> 2 H+ [cytosol] + Sodium [extracellular space]
   Genes: (k141_181_19 and k141_69_97) or (k141_32_12 and k141_69_97)

91. Nitrate transport in via nitrite antiport
   Nitrite [cytosol] + Nitrate [extracellular space] -> Nitrite [extracellular space] + Nitrate [cytosol]

92. Octadecenoate transport via proton symport
   H+ [periplasm] + Octadecenoate (n-C18:1) [periplasm] -> H+ [cytosol] + Octadecenoate (n-C18:1) [cytosol]

93. OXAt_1
   Oxalate [extracellular space] <-> Oxalate [cytosol]

94. PIMEtr
   Pimelate [extracellular space] -> Pimelate [cytosol]

95. Phosphate transport via ABC system, EC 3.6.3.27
   ATP [cytosol] + H2O [cytosol] + Phosphate [extracellular space] -> ADP [cytosol] + H+ [cytosol] + 2 Phosphate [cytosol]
   Genes: k141_133_55 or k141_98_33 or k141_98_34 or k141_98_35 or (k141_98_33 and k141_98_34) or (k141_98_33 and k141_98_35) or (k141_98_33 and k141_98_34 and k141_98_35) or (k141_133_55 and k141_98_33 and k141_98_34 and k141_98_35)

96. Phosphate transport in/out via three Na+ symporter
   3 Sodium [extracellular space] + Phosphate [extracellular space] -> 3 Sodium [cytosol] + Phosphate [cytosol]
   Genes: k141_53_313

97. Inorganic diphosphatase (sodium translocation)
   H2O [cytosol] + Sodium [cytosol] + Diphosphate [cytosol] -> H+ [cytosol] + Sodium [extracellular space] + 2 Phosphate [cytosol]
   Genes: k141_185_23

98. Diphosphate transport in via ABC system
   ATP [cytosol] + H2O [cytosol] + Diphosphate [extracellular space] -> ADP [cytosol] + H+ [cytosol] + Phosphate [cytosol] + Diphosphate [cytosol]
   Genes: k141_133_55 and k141_98_33 and k141_98_34 and k141_98_35

99. L-proline transport via ABC system
   ATP [cytosol] + H2O [cytosol] + L-Proline [extracellular space] -> ADP [cytosol] + H+ [cytosol] + Phosphate [cytosol] + L-Proline [cytosol]
   Genes: k141_128_68 or k141_138_42 or k141_169_100 or k141_42_21 or k141_61_184 or (k141_128_119 and k141_128_120) or (k141_128_119 and k141_128_120 and k141_128_121)

100. Putrescine transport via ABC system, EC 3.6.3.31
   ATP [cytosol] + H2O [cytosol] + Putrescine [extracellular space] -> ADP [cytosol] + H+ [cytosol] + Phosphate [cytosol] + Putrescine [cytosol]
   Genes: k141_193_59 or (k141_193_56 and k141_193_57 and k141_193_59) or (k141_193_57 and k141_193_58 and k141_193_59) or (k141_193_56 and k141_193_57 and k141_193_58 and k141_193_59)

101. Raffinose transport in via proton symport
   H+ [extracellular space] + Raffinose [extracellular space] -> H+ [cytosol] + Raffinose [cytosol]

102. Riboflavin transport in via proton symport
   H+ [extracellular space] + Riboflavin C17H20N4O6 [extracellular space] -> H+ [cytosol] + Riboflavin C17H20N4O6 [cytosol]
   Genes: k141_193_119

103. L-rhamnose transport (ATP-dependent)
   ATP [cytosol] + H2O [cytosol] + L-Rhamnose [extracellular space] -> ADP [cytosol] + H+ [cytosol] + Phosphate [cytosol] + L-Rhamnose [cytosol]
   Genes: k141_98_68

104. SALCt
   Salicylate [extracellular space] <-> Salicylate [cytosol]

105. L-serine transport via ABC system (periplasm)
   ATP [cytosol] + H2O [cytosol] + L-Serine [periplasm] -> ADP [cytosol] + H+ [cytosol] + Phosphate [cytosol] + L-Serine [cytosol]
   Genes: k141_126_14

106. Siderophore Mediated Iron Acquisition: Staphyloferrin A transport via ABC
   ATP [cytosol] + H2O [cytosol] + Iron bound extracellular staphyloferrin B [extracellular space] -> ADP [cytosol] + Fe2+ [cytosol] + H+ [cytosol] + Phosphate [cytosol] + Staphyloferrin B [cytosol]
   Genes: k141_36_11 and k141_36_12

107. STFRNBt
   Staphyloferrin B [cytosol] -> Staphyloferrin B [extracellular space]

108. Siderophore Mediated Iron Acquisition: Staphyloferrin B transport via ABC
   ATP [cytosol] + H2O [cytosol] + Iron bound extracellular staphyloferrin A [extracellular space] -> ADP [cytosol] + Fe2+ [cytosol] + H+ [cytosol] + Phosphate [cytosol] + Staphyloferrin A [cytosol]
   Genes: k141_36_11 and k141_36_12

109. Siderophore Mediated Iron Acquisition: Staphyloferrin A export
   ATP [cytosol] + H2O [cytosol] + Staphyloferrin A [cytosol] -> ADP [cytosol] + H+ [cytosol] + Phosphate [cytosol] + Staphyloferrin A [extracellular space]
   Genes: k141_36_11 and k141_36_12

110. Sulfate transport in via proton symport
   H+ [extracellular space] + Sulfate [extracellular space] -> H+ [cytosol] + Sulfate [cytosol]
   Genes: k141_50_125

111. Spermidine transport via ABC system, EC 3.6.3.31
   ATP [cytosol] + H2O [cytosol] + Spermidine [extracellular space] -> ADP [cytosol] + H+ [cytosol] + Phosphate [cytosol] + Spermidine [cytosol]
   Genes: k141_193_57 or k141_193_59 or (k141_193_56 and k141_193_57 and k141_193_59) or (k141_193_57 and k141_193_58 and k141_193_59) or (k141_193_56 and k141_193_57 and k141_193_58 and k141_193_59)

112. Sulfate transport via ABC system, EC 3.6.3.25
   ATP [cytosol] + H2O [cytosol] + Sulfate [extracellular space] -> ADP [cytosol] + H+ [cytosol] + Phosphate [cytosol] + Sulfate [cytosol]
   Genes: k141_128_119 or k141_50_125 or k141_71_62

113. Sulfur diffusion
   Sulfur [extracellular space] <-> Sulfur [cytosol]
   Genes: none (spontaneous)

114. D-tartrate transport (transport mechanism unknown - evidence from biolog data)
   D-tartrate [extracellular space] <-> D-tartrate [cytosol]

115. Taurine transport via ABC system, EC 3.6.3.36
   ATP [cytosol] + H2O [cytosol] + Taurine [extracellular space] -> ADP [cytosol] + H+ [cytosol] + Phosphate [cytosol] + Taurine [cytosol]
   Genes: k141_179_3 or k141_50_15 or k141_98_68 or (k141_42_21 and k141_42_22)

116. Thymidine transport in via proton symport
   H+ [extracellular space] + Thymidine [extracellular space] -> H+ [cytosol] + Thymidine [cytosol]
   Genes: k141_138_13

117. Thiamine transport via ABC system
   ATP [cytosol] + H2O [cytosol] + Thiamin [extracellular space] -> ADP [cytosol] + H+ [cytosol] + Phosphate [cytosol] + Thiamin [cytosol]
   Genes: k141_53_176

118. Thiosulfate transport via ABC system, EC 3.6.3.25
   ATP [cytosol] + H2O [cytosol] + Thiosulfate [extracellular space] -> ADP [cytosol] + H+ [cytosol] + Phosphate [cytosol] + Thiosulfate [cytosol]
   Genes: k141_128_119

119. Tetradecanoate transport via proton symport
   H+ [periplasm] + Tetradecanoate (n-C14:0) [periplasm] -> H+ [cytosol] + Tetradecanoate (n-C14:0) [cytosol]

120. Urate permease
   H+ [extracellular space] + Urate [extracellular space] -> H+ [cytosol] + Urate [cytosol]
   Genes: k141_138_47 or k141_193_60

121. Uracil transport in via proton symport
   H+ [extracellular space] + Uracil [extracellular space] -> H+ [cytosol] + Uracil [cytosol]
   Genes: k141_138_47 or k141_193_60

122. L-valine transport via ABC system
   ATP [cytosol] + H2O [cytosol] + L-Valine [extracellular space] -> ADP [cytosol] + H+ [cytosol] + Phosphate [cytosol] + L-Valine [cytosol]
   Genes: k141_126_14 or k141_128_68 or k141_169_100 or k141_61_184

123. L valine reversible transport via proton symport
   H+ [extracellular space] + L-Valine [extracellular space] -> H+ [cytosol] + L-Valine [cytosol]
   Genes: k141_82_17

124. Xanthine transport in via proton symport
   H+ [extracellular space] + Xanthine [extracellular space] -> H+ [cytosol] + Xanthine [cytosol]
   Genes: k141_138_47 or k141_193_60

125. Xylotriose ABC transport
   ATP [cytosol] + H2O [cytosol] + Xylotriose [extracellular space] -> ADP [cytosol] + H+ [cytosol] + Phosphate [cytosol] + Xylotriose [cytosol]

126. Oligo-xylan ABC transport
   ATP [cytosol] + H2O [cytosol] + Xylan (4 backbone units, 1 glcur side chain) [extracellular space] -> ADP [cytosol] + H+ [cytosol] + Phosphate [cytosol] + Xylan (4 backbone units, 1 glcur side chain) [cytosol]
   Genes: k141_98_68

127. Xylobiose ABC transport
   ATP [cytosol] + H2O [cytosol] + Xylobiose [extracellular space] -> ADP [cytosol] + H+ [cytosol] + Phosphate [cytosol] + Xylobiose [cytosol]

128. D-xylose transport via ABC system
   ATP [cytosol] + H2O [cytosol] + D-Xylose [extracellular space] -> ADP [cytosol] + H+ [cytosol] + Phosphate [cytosol] + D-Xylose [cytosol]
   Genes: k141_146_15 or k141_98_68

129. D-xylose transport in via proton symport
   H+ [extracellular space] + D-Xylose [extracellular space] -> H+ [cytosol] + D-Xylose [cytosol]
   Genes: k141_138_1 or k141_45_53

130. Zinc transport via ABC system, EC 3.6.3.5
   ATP [cytosol] + H2O [cytosol] + Zinc [extracellular space] -> ADP [cytosol] + H+ [cytosol] + Phosphate [cytosol] + Zinc [cytosol]
   Genes: k141_20_13 or k141_71_95 or (k141_20_13 and k141_53_274)

131. Facilitated diffusion
   Folate [extracellular space] -> Folate [cytosol]
   Genes: k141_193_119

132. Acetoin transport via ABC system
   R Acetoin [extracellular space] + ATP [cytosol] + H2O [cytosol] -> R Acetoin [cytosol] + ADP [cytosol] + H+ [cytosol] + Phosphate [cytosol]
   Genes: k141_128_68 or (k141_146_14 and k141_99_66)

133. Acetoin efflux  via ABC system
   R Acetoin [cytosol] + ATP [cytosol] + H2O [cytosol] -> R Acetoin [extracellular space] + ADP [cytosol] + H+ [cytosol] + Phosphate [cytosol]
   Genes: k141_146_14 and k141_99_66

134. Choline transport via ABC system
   ATP [cytosol] + Choline [extracellular space] + H2O [cytosol] -> ADP [cytosol] + Choline [cytosol] + H+ [cytosol] + Phosphate [cytosol]
   Genes: k141_128_119 or k141_138_42 or (k141_128_119 and k141_128_120)

135. T00114b
   ATP [cytosol] + Choline [cytosol] + H2O [cytosol] -> ADP [cytosol] + Choline [extracellular space] + H+ [cytosol] + Phosphate [cytosol]
   Genes: k141_138_42

136. Cobalt (Co+2) transport via diffusion (extracellular to cytoplasm)
   Co2+ [cytosol] <-> Co2+ [extracellular space]
   Genes: k141_116_20 or k141_148_12 or k141_179_26

137. Cobalt transport via ABC system
   ATP [cytosol] + Co2+ [extracellular space] + H2O [cytosol] -> ADP [cytosol] + Co2+ [cytosol] + H+ [cytosol] + Phosphate [cytosol]
   Genes: k141_193_119 or k141_50_127 or k141_98_68

138. Copper transport via ABC system, EC 3.6.3.4
   ATP [cytosol] + Copper [extracellular space] + H2O [cytosol] -> ADP [cytosol] + Copper [cytosol] + H+ [cytosol] + Phosphate [cytosol]
   Genes: k141_172_43

139. Copper export via ATPase, EC 3.6.3.4
   ATP [cytosol] + Copper [cytosol] + H2O [cytosol] -> ADP [cytosol] + Copper [extracellular space] + H+ [cytosol] + Phosphate [cytosol]
   Genes: k141_172_43

140. D-methionine transport via ABC system
   ATP [cytosol] + H2O [cytosol] + D-Methionine [extracellular space] -> ADP [cytosol] + H+ [cytosol] + D-Methionine [cytosol] + Phosphate [cytosol]
   Genes: k141_128_119 or k141_53_56 or k141_71_62 or k141_71_90 or (k141_128_119 and k141_193_57) or (k141_128_120 and k141_169_100)

141. Methionine antiporter
   H+ [extracellular space] + D-Methionine [cytosol] -> H+ [cytosol] + D-Methionine [extracellular space]
   Genes: k141_32_12

142. Magnesium transport via ABC system, EC 3.6.3.2
   ATP [cytosol] + H2O [cytosol] + Magnesium [extracellular space] -> ADP [cytosol] + H+ [cytosol] + Magnesium [cytosol] + Phosphate [cytosol]
   Genes: k141_179_26

143. Magnesium transport in/out via permease (no H+)
   Magnesium [cytosol] <-> Magnesium [extracellular space]
   Genes: k141_116_20 or k141_148_12 or k141_179_26 or k141_42_57 or k141_53_147

144. Manganese transport via ABC system, EC 3.6.3.35
   ATP [cytosol] + H2O [cytosol] + Manganese [extracellular space] -> ADP [cytosol] + H+ [cytosol] + Manganese [cytosol] + Phosphate [cytosol]
   Genes: k141_168_7 or k141_20_13 or (k141_20_13 and k141_53_274)

145. Mn2t
   2 H+ [extracellular space] + Manganese [cytosol] -> 2 H+ [cytosol] + Manganese [extracellular space]
   Genes: k141_99_56

146. Manganese transport in via proton symport
   H+ [extracellular space] + Manganese [extracellular space] -> H+ [cytosol] + Manganese [cytosol]
   Genes: k141_99_56

147. Molybdate transport via ABC system, EC 3.6.3.29
   ATP [cytosol] + H2O [cytosol] + Molybdate [extracellular space] -> ADP [cytosol] + H+ [cytosol] + Molybdate [cytosol] + Phosphate [cytosol]
   Genes: k141_117_99 or k141_129_15

148. T06232b, EC 3.6.3.29
   ATP [cytosol] + H2O [cytosol] + Molybdate [cytosol] -> ADP [cytosol] + H+ [cytosol] + Molybdate [extracellular space] + Phosphate [cytosol]
   Genes: k141_129_15

149. Nickel transport via ABC system, EC 3.6.3.24
   ATP [cytosol] + H2O [cytosol] + Nickel [extracellular space] -> ADP [cytosol] + H+ [cytosol] + Nickel [cytosol] + Phosphate [cytosol]
   Genes: k141_169_100

150. Nickel transport in/out via permease(noH+)
   Nickel [cytosol] <-> Nickel [extracellular space]
   Genes: k141_116_20

151. D-ribose transport via ABC system, EC 3.6.3.17
   ATP [cytosol] + H2O [cytosol] + D-Ribose [extracellular space] -> ADP [cytosol] + H+ [cytosol] + Phosphate [cytosol] + D-Ribose [cytosol]
   Genes: k141_146_15 or k141_50_70 or k141_99_49 or (k141_53_121 and k141_61_198)

152. D ribose transport out via ABC system
   ATP [cytosol] + H2O [cytosol] + D-Ribose [cytosol] -> ADP [cytosol] + H+ [cytosol] + Phosphate [cytosol] + D-Ribose [extracellular space]
   Genes: k141_99_49

Genes: k141_128_68, k141_146_14, k141_99_66, k141_138_13, k141_126_14, k141_169_100, k141_61_184, k141_45_53, k141_128_62, k141_193_119, k141_21_34, k141_42_91, k141_172_43, k141_71_95, k141_98_68, k141_128_119, k141_138_42, k141_128_120, k141_98_69, k141_116_20, k141_148_12, k141_179_26, k141_50_127, k141_179_113, k141_36_41, k141_71_52, k141_166_49, k141_36_11, k141_36_12, k141_155_7, k141_155_8, k141_193_59, k141_69_108, k141_69_94, k141_20_13, k141_161_15, k141_128_125, k141_138_1, k141_128_90, k141_71_62, k141_71_90, k141_128_121, k141_57_2, k141_128_39, k141_53_176, k141_36_80, k141_146_52, k141_15_3, k141_15_4, k141_15_5, k141_172_27, k141_183_5, k141_53_74, k141_179_3, k141_82_17, k141_65_131, k141_181_19, k141_53_56, k141_193_57, k141_32_12, k141_42_57, k141_53_147, k141_168_7, k141_53_274, k141_99_56, k141_117_99, k141_129_15, k141_42_41, k141_42_42, k141_42_44, k141_42_45, k141_42_46, k141_45_49, k141_72_30, k141_69_97, k141_133_55, k141_98_33, k141_98_34, k141_98_35, k141_53_313, k141_185_23, k141_42_21, k141_193_56, k141_193_58, k141_146_15, k141_50_70, k141_99_49, k141_53_121, k141_61_198, k141_50_125, k141_50_15, k141_42_22, k141_138_47, k141_193_60